EMBL GEMs Bacillus clausii KSM K16: Phosphate and sulfur
Organism: Bacillus clausii KSM K16
8 reactions and 3 genes.
The model file names no subsystems; reactions are grouped by the subsystem or pathway that their identifiers have in BiGG, VMH, KEGG or MetaCyc, so a group may be only a fragment of its pathway.

reaction | equation | compartment | EC | gene rule | PMID
FDMO1: FMN dependent monooxygenase  ethanesulfonate | O2 + Ethanesulfonate + Flavin mononucleotide reduced -> Acetaldehyde + FMN + H+ + H2O + Sulfite | cytosol | - | WP_011245456.1 | -
SULR_1: Sulfite reductase  NADPH2 | 4 H+ + 3 NADPH + Sulfite -> 3 H2O + Hydrogen sulfide + 3 NADP+ | cytosol | 1.8.1.2 | WP_011245473.1 or WP_011245474.1 | -
FDMO_1: FmnRD dependent monooxygenase  methanesulfonate | Methanesulfonate + O2 + Flavin mononucleotide reduced -> Formaldehyde + FMN + H+ + H2O + Sulfite | cytosol | - | WP_011245456.1 | -
FDMO2_1: FMN dependent monooxygenase  butanesulfonate | O2 + Butanesulfonate + Flavin mononucleotide reduced -> Butanal + FMN + H+ + H2O + Sulfite | cytosol | - | WP_011245456.1 | -
FDMO3_1: FMN dependent monooxygenase  hexanesulfonate | O2 + Flavin mononucleotide reduced + Hexanesulfonate -> FMN + H+ + H2O + Sulfite + Hexanal | cytosol | - | WP_011245456.1 | -
FDMO4_1: FMN dependent monooxygenase  taurine | O2 + Taurine + Flavin mononucleotide reduced -> FMN + H+ + H2O + Sulfite + Aminoacetaldehyde | cytosol | - | WP_011245456.1 | -
FDMO5_1: FMN dependent monooxygenase  sulfoacetate | O2 + Flavin mononucleotide reduced + Sulfoacetate -> FMN + Glyoxylate + H+ + H2O + Sulfite | cytosol | - | WP_011245456.1 | -
FDMO6_1: FMN dependent monooxygenase  isethionate | O2 + Flavin mononucleotide reduced + Isethionate -> FMN + Glycolaldehyde + H+ + H2O + Sulfite | cytosol | - | WP_011245456.1 | -